One subsystem of Core_model_1_0_0_alpha (Subasree514/Flux_Simulations), a genome-scale metabolic model of an organism or community that the file does not name: 14 reactions.

1. 3PGAREARR-RXN:Phosphoglycerate mutase, EC 5.4.2.1
   3-Phosphoglycerate <=> 2-PG  (cytoplasm)

2. 2PGADEHYDRAT-RXN:Phosphopyruvate hydratase, EC 4.2.1.11
   2-PG <=> H2O + PHOSPHO-ENOL-PYRUVATE  (cytoplasm)

3. PEPDEPHOS-RXN:Pyruvate kinase, EC 2.7.1.40
   H+ + PHOSPHO-ENOL-PYRUVATE + ADP => ATP + Pyruvate  (cytoplasm)

4. RIBULP3EPIM-RXN:ribulose phosphate 3-epimerase, EC 5.1.3.1
   RIBULOSE-5P <=> XYLULOSE-5-PHOSPHATE  (cytoplasm)

5. 1TRANSKETO-RXN:Transketolase, EC 2.2.1.1
   Glyceraldehyde3-phosphate + D-SEDOHEPTULOSE-7-P <=> XYLULOSE-5-PHOSPHATE + RIBOSE_5P  (plastid)

6. RIB5PISOM-RXN:Ribose 5-phosphate epimerase, EC 5.3.1.6
   RIBOSE_5P <=> RIBULOSE-5P  (plastid)

7. PHOSPHORIBULOKINASE-RXN:Phosphoribulokinase, EC 2.7.1.19
   RIBULOSE-5P + ATP => D-RIBULOSE-15-P2 + ADP + H+  (plastid)

8. RIBULOSE-BISPHOSPHATE-CARBOXYLASE-RXN:Ribulose-bisphosphate carboxylase, EC 4.1.1.39
   CARBON-DIOXIDE + D-RIBULOSE-15-P2 + H2O => 2 H+ + 2 3-Phosphoglycerate  (plastid)

9. 3PGAREARR-RXN:Phosphoglycerate mutase, EC 5.4.2.1
   3-Phosphoglycerate <=> 2-PG  (plastid)

10. 2PGADEHYDRAT-RXN:Phosphopyruvate hydratase, EC 4.2.1.11
   2-PG <=> H2O + PHOSPHO-ENOL-PYRUVATE  (plastid)

11. PEPDEPHOS-RXN:Pyruvate kinase, EC 2.7.1.40
   PHOSPHO-ENOL-PYRUVATE + H+ + ADP => Pyruvate + ATP  (plastid)

12. RIBULP3EPIM-RXN:ribulose phosphate 3-epimerase, EC 5.1.3.1
   RIBULOSE-5P <=> XYLULOSE-5-PHOSPHATE  (plastid)

13. 2TRANSKETO-RXN:Transketolase, EC 2.2.1.1
   XYLULOSE-5-PHOSPHATE + ERYTHROSE-4P <=> FRUCTOSE-6P + Glyceraldehyde3-phosphate  (plastid)

14. TRANSALDOL-RXN:Transaldolase, EC 2.2.1.2
   Glyceraldehyde3-phosphate + D-SEDOHEPTULOSE-7-P <=> ERYTHROSE-4P + FRUCTOSE-6P  (plastid)

Subsystem: Rubisco shunt